erythritol biosynthesis I in an organism or community that the file does not name
Subsystem of F_prausnitzii_A2165 (cumbof/muODE), a genome-scale metabolic model of an organism or community that the file does not name. It holds 5 reactions and 2 genes.

- NADP + Ethanol <=> H+ + NADPH + Acetaldehyde in the cytosol. Ethanol:NADP+ oxidoreductase (EC 1.1.1.2), encoded by CP022479_1_1990 or CP022479_1_856.
- NADP + Glycerol <=> H+ + NADPH + D-Glyceraldehyde in the cytosol. Glycerol:NADP+ oxidoreductase (EC 1.1.1.2), encoded by CP022479_1_1990 or CP022479_1_856.
- NADPH + Mevaldate => NADP + Mevalonic acid in the cytosol. (R)-Mevalonate:NADP+ oxidoreductase (EC 1.1.1.2), encoded by CP022479_1_1990 or CP022479_1_856.
- NADP + Tryptophol <=> H+ + NADPH + Indoleacetaldehyde in the cytosol. indole-3-ethanol:NADP+ oxidoreductase (EC 1.1.1.2), encoded by CP022479_1_1990 or CP022479_1_856.
- NADP + 6-Hydroxyhexanoate <=> H+ + NADPH + 6-Oxohexanoate in the cytosol. 6-Hydroxyhexanoate:NADP+ oxidoreductase (EC 1.1.1.2), encoded by CP022479_1_1990 or CP022479_1_856.